Cardiolipin Biosynthesis CL(15:0/15:0/i-19:0/20:0) (SMP0279001)

Organism: Mus musculus
Category: Metabolite Pathway / Metabolic

Summary
Cardiolipin (CL) is an important component of the inner mitochondrial membrane where it constitutes about 20% of the total lipid composition. It is essential for the optimal function of numerous enzymes that are involved in mitochondrial energy metabolism (Wikipedia). Cardiolipin biosynthesis occurs mainly in the mitochondria, but there also exists an alternative synthesis route for CDP-diacylglycerol that takes place in the endoplasmic reticulum. This second route may supplement this pathway. All membrane-localized enzymes are coloured dark green in the image. First, dihydroxyacetone phosphate (or glycerone phosphate) from glycolysis is used by the cytosolic enzyme glycerol-3-phosphate dehydrogenase [NAD(+)] to synthesize sn-glycerol 3-phosphate. Second, the mitochondrial outer membrane enzyme glycerol-3-phosphate acyltransferase esterifies an acyl-group to the sn-1 position of sn-glycerol 3-phosphate to form 1-acyl-sn-glycerol 3-phosphate (lysophosphatidic acid or LPA). Third, the enzyme 1-acyl-sn-glycerol-3-phosphate acyltransferase converts LPA into phosphatidic acid (PA or 1,2-diacyl-sn-glycerol 3-phosphate) by esterifying an acyl-group to the sn-2 position of the glycerol backbone. PA is then transferred to the inner mitochondrial membrane to continue cardiolipin synthesis. Fourth, magnesium-dependent phosphatidate cytidylyltransferase catalyzes the conversion of PA into CDP-diacylglycerol. Fifth, CDP-diacylglycerol--glycerol-3-phosphate 3-phosphatidyltransferase synthesizes phosphatidylglycerophosphate (PGP). Sixth, phosphatidylglycerophosphatase and protein-tyrosine phosphatase dephosphorylates PGP to form phosphatidylglycerol (PG). Last, cardiolipin synthase catalyzes the synthesis of cardiolipin by transferring a phosphatidyl group from a second CDP-diacylglycerol to PG. It requires a divalent metal cation cofactor.

References
PMID 3027100, PMID 3755721, PMID 3015943, PMID 1721057, PMID 16682971, PMID 16141072